# Teichoic acid biosynthesis - Geobacillus sp. Y4.1MC1
KEGG pathway gmc00552
Organism: Geobacillus sp. Y4.1MC1 (Prokaryotes > Bacteria > Bacilli > Geobacillus)
The steps and any description are KEGG's general ones. This genome's genes are matched to them by orthology.
Only part of this genome's gene assignments is listed here.
Class: Metabolism > Glycan biosynthesis and metabolism

[Reactions]
di-trans,poly-cis-Undecaprenyl diphosphate => di-trans,poly-cis-Undecaprenyl phosphate. di-trans,poly-cis-Undecaprenyl diphosphate + H2O <=> di-trans,poly-cis-Undecaprenyl phosphate + Orthophosphate (R05627, EC 3.6.1.27). Catalysed by undecaprenyl-diphosphatase: GY4MC1_1032, GY4MC1_3633.
UDP-N-acetyl-D-glucosamine + di-trans,poly-cis-Undecaprenyl phosphate => N-Acetyl-alpha-D-glucosaminyl-diphospho-ditrans,octacis-undecaprenol. UDP-N-acetyl-D-glucosamine + di-trans,poly-cis-Undecaprenyl phosphate <=> N-Acetyl-alpha-D-glucosaminyl-diphospho-ditrans,octacis-undecaprenol + UMP (R12859, EC 2.7.8.33). Catalysed by UDP-GlcNAc:undecaprenyl-phosphate/decaprenyl-phosphate GlcNAc-1-phosphate transferase: GY4MC1_0321.
N-Acetyl-alpha-D-glucosaminyl-diphospho-ditrans,octacis-undecaprenol + UDP-N-acetyl-D-mannosamine => N-Acetyl-beta-D-mannosaminyl-(1->4)-N-acetyl-alpha-D-glucosaminyl-diphospho-ditrans,octacis-undecaprenol. UDP-N-acetyl-D-mannosamine + N-Acetyl-alpha-D-glucosaminyl-diphospho-ditrans,octacis-undecaprenol <=> N-Acetyl-beta-D-mannosaminyl-(1->4)-N-acetyl-alpha-D-glucosaminyl-diphospho-ditrans,octacis-undecaprenol + UDP (R06129, EC 2.4.1.187). Catalysed by N-acetylglucosaminyldiphosphoundecaprenol N-acetyl-beta-D-mannosaminyltransferase: GY4MC1_0270.
UDP-D-glucose + 1,2-Diacyl-sn-glycerol => beta-Glc-DAG. UDP-D-glucose + 1,2-Diacyl-sn-glycerol <=> UDP + beta-Glc-DAG (R12898, EC 2.4.1.315). Catalysed by processive 1,2-diacylglycerol beta-glucosyltransferase: GY4MC1_2153, GY4MC1_3597.
UDP-D-glucose + beta-Glc-DAG => Glc2-DAG. UDP-D-glucose + beta-Glc-DAG <=> UDP + Glc2-DAG (R12899, EC 2.4.1.315). Catalysed by processive 1,2-diacylglycerol beta-glucosyltransferase: GY4MC1_2153, GY4MC1_3597.
Phosphatidylglycerol + Glc2-DAG => GroP-Glc2DAG. Phosphatidylglycerol + Glc2-DAG <=> 1,2-Diacyl-sn-glycerol + GroP-Glc2DAG (R12900, EC 2.7.8.20). Catalysed by lipoteichoic acid synthase: GY4MC1_0199.
Phosphatidylglycerol + GroP-Glc2DAG => Polyglycerolphosphate lipoteichoic acid. n Phosphatidylglycerol + GroP-Glc2DAG <=> n 1,2-Diacyl-sn-glycerol + Polyglycerolphosphate lipoteichoic acid (R12901). Catalysed by lipoteichoic acid synthase: GY4MC1_0199.
Phosphatidylglycerol + GroP-Gal-Glc-DAG => Polyglycerolphosphate lipoteichoic acid. n Phosphatidylglycerol + GroP-Gal-Glc-DAG <=> n 1,2-Diacyl-sn-glycerol + Polyglycerolphosphate lipoteichoic acid (R12813). Catalysed by lipoteichoic acid synthase: GY4MC1_0199.

[Other genes on the map]
GY4MC1_0322: cell envelope-related transcriptional attenuator [K01005; EC 2.7.8.-]
